Oxysterol-binding protein-related protein 2 (gene OSBPL2, UniProt Q9H1P3, HMDBP10974, locus 20q13.3); also called ORP-2, OSBP-related protein 2 (part 10 of 11)

Organism: Homo sapiens

Associated metabolites
PA(5-iso PGF2VI/18:3(9Z,12Z,15Z)); PA(5-iso PGF2VI/18:4(6Z,9Z,12Z,15Z)); PA(5-iso PGF2VI/19:0); PA(5-iso PGF2VI/19:2(10Z,13Z)); PA(5-iso PGF2VI/20:0); PA(5-iso PGF2VI/20:1(11Z)); PA(5-iso PGF2VI/20:2(11Z,14Z)); PA(5-iso PGF2VI/20:3(5Z,8Z,11Z)); PA(5-iso PGF2VI/20:3(8Z,11Z,14Z)); PA(5-iso PGF2VI/20:4(5Z,8Z,11Z,14Z)); PA(5-iso PGF2VI/20:4(8Z,11Z,14Z,17Z)); PA(5-iso PGF2VI/20:5(5Z,8Z,11Z,14Z,17Z)); PA(5-iso PGF2VI/21:0); PA(5-iso PGF2VI/22:0); PA(5-iso PGF2VI/22:1(13Z)); PA(5-iso PGF2VI/22:2(13Z,16Z)); PA(5-iso PGF2VI/22:4(7Z,10Z,13Z,16Z)); PA(5-iso PGF2VI/22:5(4Z,7Z,10Z,13Z,16Z)); PA(5-iso PGF2VI/22:5(7Z,10Z,13Z,16Z,19Z)); PA(5-iso PGF2VI/22:6(4Z,7Z,10Z,13Z,16Z,19Z)); PA(5-iso PGF2VI/24:0); PA(5-iso PGF2VI/24:1(15Z)); PA(5-iso PGF2VI/2:0); PA(5-iso PGF2VI/8:0); PA(5-iso PGF2VI/a-13:0); PA(5-iso PGF2VI/a-15:0); PA(5-iso PGF2VI/a-17:0); PA(5-iso PGF2VI/a-21:0); PA(5-iso PGF2VI/a-25:0); PA(5-iso PGF2VI/i-12:0); PA(5-iso PGF2VI/i-13:0); PA(5-iso PGF2VI/i-14:0); PA(5-iso PGF2VI/i-15:0); PA(5-iso PGF2VI/i-16:0); PA(5-iso PGF2VI/i-17:0); PA(5-iso PGF2VI/i-18:0); PA(5-iso PGF2VI/i-19:0); PA(5-iso PGF2VI/i-20:0); PA(5-iso PGF2VI/i-21:0); PA(5-iso PGF2VI/i-22:0); PA(5-iso PGF2VI/i-24:0); PA(5-iso PGF2VI/P-16:0); PA(6 keto-PGF1alpha/10:0); PA(6 keto-PGF1alpha/12:0); PA(6 keto-PGF1alpha/13:0); PA(6 keto-PGF1alpha/14:0); PA(6 keto-PGF1alpha/14:1(9Z)); PA(6 keto-PGF1alpha/15:0); PA(6 keto-PGF1alpha/16:0); PA(6 keto-PGF1alpha/16:1(9Z)); PA(6 keto-PGF1alpha/17:0); PA(6 keto-PGF1alpha/18:0); PA(6 keto-PGF1alpha/18:1(11Z)); PA(6 keto-PGF1alpha/18:1(9Z)); PA(6 keto-PGF1alpha/18:2(9Z,11Z)); PA(6 keto-PGF1alpha/18:2(9Z,12Z)); PA(6 keto-PGF1alpha/18:3(6Z,9Z,12Z)); PA(6 keto-PGF1alpha/18:3(9Z,12Z,15Z)); PA(6 keto-PGF1alpha/18:4(6Z,9Z,12Z,15Z)); PA(6 keto-PGF1alpha/19:0); PA(6 keto-PGF1alpha/19:2(10Z,13Z)); PA(6 keto-PGF1alpha/20:0); PA(6 keto-PGF1alpha/20:1(11Z)); PA(6 keto-PGF1alpha/20:2(11Z,14Z)); PA(6 keto-PGF1alpha/20:3(5Z,8Z,11Z)); PA(6 keto-PGF1alpha/20:3(8Z,11Z,14Z)); PA(6 keto-PGF1alpha/20:4(5Z,8Z,11Z,14Z)); PA(6 keto-PGF1alpha/20:4(8Z,11Z,14Z,17Z)); PA(6 keto-PGF1alpha/20:5(5Z,8Z,11Z,14Z,17Z)); PA(6 keto-PGF1alpha/21:0); PA(6 keto-PGF1alpha/22:0); PA(6 keto-PGF1alpha/22:1(13Z)); PA(6 keto-PGF1alpha/22:2(13Z,16Z)); PA(6 keto-PGF1alpha/22:4(7Z,10Z,13Z,16Z)); PA(6 keto-PGF1alpha/22:5(4Z,7Z,10Z,13Z,16Z)); PA(6 keto-PGF1alpha/22:5(7Z,10Z,13Z,16Z,19Z)); PA(6 keto-PGF1alpha/22:6(4Z,7Z,10Z,13Z,16Z,19Z)); PA(6 keto-PGF1alpha/24:0); PA(6 keto-PGF1alpha/24:1(15Z)); PA(6 keto-PGF1alpha/2:0); PA(6 keto-PGF1alpha/8:0); PA(6 keto-PGF1alpha/a-13:0); PA(6 keto-PGF1alpha/a-15:0); PA(6 keto-PGF1alpha/a-17:0); PA(6 keto-PGF1alpha/a-21:0); PA(6 keto-PGF1alpha/a-25:0); PA(6 keto-PGF1alpha/i-12:0); PA(6 keto-PGF1alpha/i-13:0); PA(6 keto-PGF1alpha/i-14:0); PA(6 keto-PGF1alpha/i-15:0); PA(6 keto-PGF1alpha/i-16:0); PA(6 keto-PGF1alpha/i-17:0); PA(6 keto-PGF1alpha/i-18:0); PA(6 keto-PGF1alpha/i-19:0); PA(6 keto-PGF1alpha/i-20:0); PA(6 keto-PGF1alpha/i-21:0); PA(6 keto-PGF1alpha/i-22:0); PA(6 keto-PGF1alpha/i-24:0); PA(6 keto-PGF1alpha/P-16:0); PA(8:0/10:0); PA(8:0/12:0); PA(8:0/13:0); PA(8:0/14:0); PA(8:0/15:0); PA(8:0/16:0); PA(8:0/17:0); PA(8:0/18:0); PA(8:0/18:1(12Z)-2OH(9,10)); PA(8:0/18:1(12Z)-O(9S,10R)); PA(8:0/18:1(9Z)-O(12,13)); PA(8:0/18:2(10E,12Z)+=O(9)); PA(8:0/18:2(9Z,11E)+=O(13)); PA(8:0/18:3(10,12,15)-OH(9)); PA(8:0/18:3(9,11,15)-OH(13)); PA(8:0/19:0); PA(8:0/20:0); PA(8:0/20:3(5Z,11Z,14Z)-O(8,9)); PA(8:0/20:3(5Z,8Z,11Z)-O(14R,15S)); PA(8:0/20:3(5Z,8Z,14Z)-O(11S,12R)); PA(8:0/20:3(6,8,11)-OH(5)); PA(8:0/20:3(8Z,11Z,14Z)-2OH(5,6)); PA(8:0/20:3(8Z,11Z,14Z)-O(5,6)); PA(8:0/20:4(5E,8Z,12Z,14Z)-OH(11R)); PA(8:0/20:4(5Z,7E,11Z,14Z)-OH(9)); PA(8:0/20:4(5Z,8Z,10E,14Z)-OH(12S)); PA(8:0/20:4(5Z,8Z,11Z,13E)+=O(15)); PA(8:0/20:4(5Z,8Z,11Z,13E)-OH(15S)); PA(8:0/20:4(5Z,8Z,11Z,14Z)-OH(16R)); PA(8:0/20:4(5Z,8Z,11Z,14Z)-OH(17)); PA(8:0/20:4(5Z,8Z,11Z,14Z)-OH(18R)); PA(8:0/20:4(5Z,8Z,11Z,14Z)-OH(19S)); PA(8:0/20:4(5Z,8Z,11Z,14Z)-OH(20)); PA(8:0/20:4(6E,8Z,11Z,13E)-2OH(5S,15S)); PA(8:0/20:4(6E,8Z,11Z,14Z)+=O(5)); PA(8:0/20:4(6E,8Z,11Z,14Z)-OH(5S)); PA(8:0/20:4(6Z,8E,10E,14Z)-2OH(5S,12R)); PA(8:0/20:4(7E,9E,11Z,13E)-3OH(5S,6R,15S)); PA(8:0/20:4(8Z,11Z,14Z,17Z)-2OH(5S,6R)); PA(8:0/20:5(5Z,8Z,10E,14Z,17Z)-OH(12)); PA(8:0/20:5(5Z,8Z,11Z,14Z,16E)-OH(18)); PA(8:0/20:5(5Z,8Z,11Z,14Z,16E)-OH(18R)); PA(8:0/20:5(6E,8Z,11Z,14Z,17Z)-OH(5)); PA(8:0/20:5(7Z,9Z,11E,13E,17Z)-3OH(5,6,15)); PA(8:0/21:0); PA(8:0/22:0); PA(8:0/22:5(4Z,7Z,10Z,13Z,19Z)-O(16,17)); PA(8:0/22:6(4Z,7Z,10Z,12E,16Z,19Z)-OH(14)); PA(8:0/22:6(4Z,7Z,10Z,13E,15E,19Z)-OH(17)); PA(8:0/22:6(4Z,7Z,11E,13Z,15E,19Z)-2OH(10S,17)); PA(8:0/22:6(4Z,8Z,10Z,13Z,16Z,19Z)-OH(7)); PA(8:0/22:6(5Z,7Z,10Z,13Z,16Z,19Z)-OH(4)); PA(8:0/22:6(5Z,8E,10Z,13Z,15E,19Z)-2OH(7S, 17S)); PA(8:0/5-iso PGF2VI); PA(8:0/6 keto-PGF1alpha); PA(8:0/8:0); PA(8:0/a-13:0); PA(8:0/a-15:0); PA(8:0/a-17:0); PA(8:0/a-21:0); PA(8:0/a-25:0); PA(8:0/i-12:0); PA(8:0/i-13:0); PA(8:0/i-14:0); PA(8:0/i-15:0); PA(8:0/i-16:0); PA(8:0/i-17:0); PA(8:0/i-18:0); PA(8:0/i-19:0); PA(8:0/i-20:0); PA(8:0/i-21:0); PA(8:0/i-22:0); PA(8:0/i-24:0); PA(8:0/LTE4); PA(8:0/PGD1); PA(8:0/PGD2); PA(8:0/PGE1); PA(8:0/PGE2); PA(8:0/PGF1alpha); PA(8:0/PGF2alpha); PA(8:0/PGJ2); PA(8:0/TXB2); PA(a-13:0/18:1(12Z)-2OH(9,10)); PA(a-13:0/18:1(12Z)-O(9S,10R)); PA(a-13:0/18:1(9Z)-O(12,13)); PA(a-13:0/18:2(10E,12Z)+=O(9)); PA(a-13:0/18:2(9Z,11E)+=O(13)); PA(a-13:0/18:2(9Z,11Z)); PA(a-13:0/18:3(10,12,15)-OH(9)); PA(a-13:0/18:3(9,11,15)-OH(13)); PA(a-13:0/20:3(5Z,11Z,14Z)-O(8,9)); PA(a-13:0/20:3(5Z,8Z,11Z)-O(14R,15S)); PA(a-13:0/20:3(5Z,8Z,14Z)-O(11S,12R)); PA(a-13:0/20:3(6,8,11)-OH(5)); PA(a-13:0/20:3(8Z,11Z,14Z)-2OH(5,6)); PA(a-13:0/20:3(8Z,11Z,14Z)-O(5,6)); PA(a-13:0/20:4(5E,8Z,12Z,14Z)-OH(11R)); PA(a-13:0/20:4(5Z,7E,11Z,14Z)-OH(9)); PA(a-13:0/20:4(5Z,8Z,10E,14Z)-OH(12S)); PA(a-13:0/20:4(5Z,8Z,11Z,13E)+=O(15)); PA(a-13:0/20:4(5Z,8Z,11Z,13E)-OH(15S)); PA(a-13:0/20:4(5Z,8Z,11Z,14Z)-OH(16R)); PA(a-13:0/20:4(5Z,8Z,11Z,14Z)-OH(17)); PA(a-13:0/20:4(5Z,8Z,11Z,14Z)-OH(18R)); PA(a-13:0/20:4(5Z,8Z,11Z,14Z)-OH(19S)); PA(a-13:0/20:4(5Z,8Z,11Z,14Z)-OH(20)); PA(a-13:0/20:4(6E,8Z,11Z,13E)-2OH(5S,15S)); PA(a-13:0/20:4(6E,8Z,11Z,14Z)+=O(5)); PA(a-13:0/20:4(6E,8Z,11Z,14Z)-OH(5S)); PA(a-13:0/20:4(6Z,8E,10E,14Z)-2OH(5S,12R)); PA(a-13:0/20:4(7E,9E,11Z,13E)-3OH(5S,6R,15S)); PA(a-13:0/20:4(8Z,11Z,14Z,17Z)-2OH(5S,6R)); PA(a-13:0/20:5(5Z,8Z,10E,14Z,17Z)-OH(12)); PA(a-13:0/20:5(5Z,8Z,11Z,14Z,16E)-OH(18)); PA(a-13:0/20:5(5Z,8Z,11Z,14Z,16E)-OH(18R)); PA(a-13:0/20:5(6E,8Z,11Z,14Z,17Z)-OH(5)); PA(a-13:0/20:5(7Z,9Z,11E,13E,17Z)-3OH(5,6,15)); PA(a-13:0/22:5(4Z,7Z,10Z,13Z,19Z)-O(16,17)); PA(a-13:0/22:6(4Z,7Z,10Z,12E,16Z,19Z)-OH(14)); PA(a-13:0/22:6(4Z,7Z,10Z,13E,15E,19Z)-OH(17)); PA(a-13:0/22:6(4Z,7Z,11E,13Z,15E,19Z)-2OH(10S,17)); PA(a-13:0/22:6(4Z,8Z,10Z,13Z,16Z,19Z)-OH(7)); PA(a-13:0/22:6(5Z,7Z,10Z,13Z,16Z,19Z)-OH(4)); PA(a-13:0/22:6(5Z,8E,10Z,13Z,15E,19Z)-2OH(7S, 17S)); PA(a-13:0/5-iso PGF2VI); PA(a-13:0/6 keto-PGF1alpha); PA(a-13:0/a-13:0); PA(a-13:0/a-15:0); PA(a-13:0/a-17:0); PA(a-13:0/a-21:0); PA(a-13:0/a-25:0); PA(a-13:0/i-12:0); PA(a-13:0/i-13:0); PA(a-13:0/i-14:0); PA(a-13:0/i-15:0); PA(a-13:0/i-16:0); PA(a-13:0/i-17:0); PA(a-13:0/i-18:0); PA(a-13:0/i-19:0); PA(a-13:0/i-20:0); PA(a-13:0/i-21:0); PA(a-13:0/i-22:0); PA(a-13:0/i-24:0); PA(a-13:0/LTE4); PA(a-13:0/PGD1); PA(a-13:0/PGD2); PA(a-13:0/PGE1); PA(a-13:0/PGE2); PA(a-13:0/PGF1alpha); PA(a-13:0/PGF2alpha); PA(a-13:0/PGJ2); PA(a-13:0/TXB2); PA(a-15:0/18:1(12Z)-2OH(9,10)); PA(a-15:0/18:1(12Z)-O(9S,10R)); PA(a-15:0/18:1(9Z)-O(12,13)); PA(a-15:0/18:2(10E,12Z)+=O(9)); PA(a-15:0/18:2(9Z,11E)+=O(13)); PA(a-15:0/18:3(10,12,15)-OH(9)); PA(a-15:0/18:3(9,11,15)-OH(13)); PA(a-15:0/20:3(5Z,11Z,14Z)-O(8,9)); PA(a-15:0/20:3(5Z,8Z,11Z)-O(14R,15S)); PA(a-15:0/20:3(5Z,8Z,14Z)-O(11S,12R)); PA(a-15:0/20:3(6,8,11)-OH(5)); PA(a-15:0/20:3(8Z,11Z,14Z)-2OH(5,6)); PA(a-15:0/20:3(8Z,11Z,14Z)-O(5,6)); PA(a-15:0/20:4(5E,8Z,12Z,14Z)-OH(11R)); PA(a-15:0/20:4(5Z,7E,11Z,14Z)-OH(9)); PA(a-15:0/20:4(5Z,8Z,10E,14Z)-OH(12S)); PA(a-15:0/20:4(5Z,8Z,11Z,13E)+=O(15)); PA(a-15:0/20:4(5Z,8Z,11Z,13E)-OH(15S)); PA(a-15:0/20:4(5Z,8Z,11Z,14Z)-OH(16R)); PA(a-15:0/20:4(5Z,8Z,11Z,14Z)-OH(17)); PA(a-15:0/20:4(5Z,8Z,11Z,14Z)-OH(18R)); PA(a-15:0/20:4(5Z,8Z,11Z,14Z)-OH(19S)); PA(a-15:0/20:4(5Z,8Z,11Z,14Z)-OH(20)); PA(a-15:0/20:4(6E,8Z,11Z,13E)-2OH(5S,15S)); PA(a-15:0/20:4(6E,8Z,11Z,14Z)+=O(5)); PA(a-15:0/20:4(6E,8Z,11Z,14Z)-OH(5S)); PA(a-15:0/20:4(6Z,8E,10E,14Z)-2OH(5S,12R)); PA(a-15:0/20:4(7E,9E,11Z,13E)-3OH(5S,6R,15S)); PA(a-15:0/20:4(8Z,11Z,14Z,17Z)-2OH(5S,6R)); PA(a-15:0/20:5(5Z,8Z,10E,14Z,17Z)-OH(12)); PA(a-15:0/20:5(5Z,8Z,11Z,14Z,16E)-OH(18)); PA(a-15:0/20:5(5Z,8Z,11Z,14Z,16E)-OH(18R)); PA(a-15:0/20:5(6E,8Z,11Z,14Z,17Z)-OH(5)); PA(a-15:0/20:5(7Z,9Z,11E,13E,17Z)-3OH(5,6,15)); PA(a-15:0/22:5(4Z,7Z,10Z,13Z,19Z)-O(16,17)); PA(a-15:0/22:6(4Z,7Z,10Z,12E,16Z,19Z)-OH(14)); PA(a-15:0/22:6(4Z,7Z,10Z,13E,15E,19Z)-OH(17)); PA(a-15:0/22:6(4Z,7Z,11E,13Z,15E,19Z)-2OH(10S,17)); PA(a-15:0/22:6(4Z,8Z,10Z,13Z,16Z,19Z)-OH(7)); PA(a-15:0/22:6(5Z,7Z,10Z,13Z,16Z,19Z)-OH(4)); PA(a-15:0/22:6(5Z,8E,10Z,13Z,15E,19Z)-2OH(7S, 17S)); PA(a-15:0/5-iso PGF2VI); PA(a-15:0/6 keto-PGF1alpha); PA(a-15:0/LTE4); PA(a-15:0/PGD1); PA(a-15:0/PGD2); PA(a-15:0/PGE1); PA(a-15:0/PGE2); PA(a-15:0/PGF1alpha); PA(a-15:0/PGF2alpha); PA(a-15:0/PGJ2); PA(a-15:0/TXB2); PA(a-17:0/18:1(12Z)-2OH(9,10)); PA(a-17:0/18:1(12Z)-O(9S,10R)); PA(a-17:0/18:1(9Z)-O(12,13)); PA(a-17:0/18:2(10E,12Z)+=O(9)); PA(a-17:0/18:2(9Z,11E)+=O(13)); PA(a-17:0/18:3(10,12,15)-OH(9)); PA(a-17:0/18:3(9,11,15)-OH(13)); PA(a-17:0/20:3(5Z,11Z,14Z)-O(8,9)); PA(a-17:0/20:3(5Z,8Z,11Z)-O(14R,15S)); PA(a-17:0/20:3(5Z,8Z,14Z)-O(11S,12R)); PA(a-17:0/20:3(6,8,11)-OH(5)); PA(a-17:0/20:3(8Z,11Z,14Z)-2OH(5,6)); PA(a-17:0/20:3(8Z,11Z,14Z)-O(5,6)); PA(a-17:0/20:4(5E,8Z,12Z,14Z)-OH(11R)); PA(a-17:0/20:4(5Z,7E,11Z,14Z)-OH(9)); PA(a-17:0/20:4(5Z,8Z,10E,14Z)-OH(12S)); PA(a-17:0/20:4(5Z,8Z,11Z,13E)+=O(15)); PA(a-17:0/20:4(5Z,8Z,11Z,13E)-OH(15S)); PA(a-17:0/20:4(5Z,8Z,11Z,14Z)-OH(16R)); PA(a-17:0/20:4(5Z,8Z,11Z,14Z)-OH(17)); PA(a-17:0/20:4(5Z,8Z,11Z,14Z)-OH(18R)); PA(a-17:0/20:4(5Z,8Z,11Z,14Z)-OH(19S)); PA(a-17:0/20:4(5Z,8Z,11Z,14Z)-OH(20)); PA(a-17:0/20:4(6E,8Z,11Z,13E)-2OH(5S,15S)); PA(a-17:0/20:4(6E,8Z,11Z,14Z)+=O(5)); PA(a-17:0/20:4(6E,8Z,11Z,14Z)-OH(5S)); PA(a-17:0/20:4(6Z,8E,10E,14Z)-2OH(5S,12R)); PA(a-17:0/20:4(7E,9E,11Z,13E)-3OH(5S,6R,15S)); PA(a-17:0/20:4(8Z,11Z,14Z,17Z)-2OH(5S,6R)); PA(a-17:0/20:5(5Z,8Z,10E,14Z,17Z)-OH(12)); PA(a-17:0/20:5(5Z,8Z,11Z,14Z,16E)-OH(18)); PA(a-17:0/20:5(5Z,8Z,11Z,14Z,16E)-OH(18R)); PA(a-17:0/20:5(6E,8Z,11Z,14Z,17Z)-OH(5)); PA(a-17:0/20:5(7Z,9Z,11E,13E,17Z)-3OH(5,6,15)); PA(a-17:0/22:5(4Z,7Z,10Z,13Z,19Z)-O(16,17)); PA(a-17:0/22:6(4Z,7Z,10Z,12E,16Z,19Z)-OH(14)); PA(a-17:0/22:6(4Z,7Z,10Z,13E,15E,19Z)-OH(17)); PA(a-17:0/22:6(4Z,7Z,11E,13Z,15E,19Z)-2OH(10S,17)); PA(a-17:0/22:6(4Z,8Z,10Z,13Z,16Z,19Z)-OH(7)); PA(a-17:0/22:6(5Z,7Z,10Z,13Z,16Z,19Z)-OH(4)); PA(a-17:0/22:6(5Z,8E,10Z,13Z,15E,19Z)-2OH(7S, 17S)); PA(a-17:0/5-iso PGF2VI); PA(a-17:0/6 keto-PGF1alpha); PA(a-17:0/LTE4); PA(a-17:0/PGD1); PA(a-17:0/PGD2); PA(a-17:0/PGE1); PA(a-17:0/PGE2); PA(a-17:0/PGF1alpha); PA(a-17:0/PGF2alpha); PA(a-17:0/PGJ2); PA(a-17:0/TXB2); PA(a-21:0/10:0); PA(a-21:0/12:0); PA(a-21:0/13:0); PA(a-21:0/14:0); PA(a-21:0/15:0); PA(a-21:0/16:0); PA(a-21:0/17:0); PA(a-21:0/18:0); PA(a-21:0/18:1(12Z)-2OH(9,10)); PA(a-21:0/18:1(12Z)-O(9S,10R)); PA(a-21:0/18:1(9Z)-O(12,13)); PA(a-21:0/18:2(10E,12Z)+=O(9)); PA(a-21:0/18:2(9Z,11E)+=O(13)); PA(a-21:0/18:3(10,12,15)-OH(9)); PA(a-21:0/18:3(9,11,15)-OH(13)); PA(a-21:0/19:0); PA(a-21:0/20:0); PA(a-21:0/20:3(5Z,11Z,14Z)-O(8,9)); PA(a-21:0/20:3(5Z,8Z,11Z)-O(14R,15S)); PA(a-21:0/20:3(5Z,8Z,14Z)-O(11S,12R)); PA(a-21:0/20:3(6,8,11)-OH(5)); PA(a-21:0/20:3(8Z,11Z,14Z)-2OH(5,6)); PA(a-21:0/20:3(8Z,11Z,14Z)-O(5,6)); PA(a-21:0/20:4(5E,8Z,12Z,14Z)-OH(11R)); PA(a-21:0/20:4(5Z,7E,11Z,14Z)-OH(9)); PA(a-21:0/20:4(5Z,8Z,10E,14Z)-OH(12S)); PA(a-21:0/20:4(5Z,8Z,11Z,13E)+=O(15)); PA(a-21:0/20:4(5Z,8Z,11Z,13E)-OH(15S)); PA(a-21:0/20:4(5Z,8Z,11Z,14Z)-OH(16R)); PA(a-21:0/20:4(5Z,8Z,11Z,14Z)-OH(17)); PA(a-21:0/20:4(5Z,8Z,11Z,14Z)-OH(18R)); PA(a-21:0/20:4(5Z,8Z,11Z,14Z)-OH(19S)); PA(a-21:0/20:4(5Z,8Z,11Z,14Z)-OH(20)); PA(a-21:0/20:4(6E,8Z,11Z,13E)-2OH(5S,15S)); PA(a-21:0/20:4(6E,8Z,11Z,14Z)+=O(5)); PA(a-21:0/20:4(6E,8Z,11Z,14Z)-OH(5S)); PA(a-21:0/20:4(6Z,8E,10E,14Z)-2OH(5S,12R)); PA(a-21:0/20:4(7E,9E,11Z,13E)-3OH(5S,6R,15S)); PA(a-21:0/20:4(8Z,11Z,14Z,17Z)-2OH(5S,6R)); PA(a-21:0/20:5(5Z,8Z,10E,14Z,17Z)-OH(12)); PA(a-21:0/20:5(5Z,8Z,11Z,14Z,16E)-OH(18)); PA(a-21:0/20:5(5Z,8Z,11Z,14Z,16E)-OH(18R)); PA(a-21:0/20:5(6E,8Z,11Z,14Z,17Z)-OH(5)); PA(a-21:0/20:5(7Z,9Z,11E,13E,17Z)-3OH(5,6,15)); PA(a-21:0/21:0); PA(a-21:0/22:0); PA(a-21:0/22:5(4Z,7Z,10Z,13Z,19Z)-O(16,17)); PA(a-21:0/22:6(4Z,7Z,10Z,12E,16Z,19Z)-OH(14)); PA(a-21:0/22:6(4Z,7Z,10Z,13E,15E,19Z)-OH(17)); PA(a-21:0/22:6(4Z,7Z,11E,13Z,15E,19Z)-2OH(10S,17)); PA(a-21:0/22:6(4Z,8Z,10Z,13Z,16Z,19Z)-OH(7)); PA(a-21:0/22:6(5Z,7Z,10Z,13Z,16Z,19Z)-OH(4)); PA(a-21:0/22:6(5Z,8E,10Z,13Z,15E,19Z)-2OH(7S, 17S)); PA(a-21:0/5-iso PGF2VI); PA(a-21:0/6 keto-PGF1alpha); PA(a-21:0/8:0); PA(a-21:0/a-13:0); PA(a-21:0/a-15:0); PA(a-21:0/a-17:0); PA(a-21:0/a-21:0); PA(a-21:0/a-25:0); PA(a-21:0/i-12:0); PA(a-21:0/i-13:0); PA(a-21:0/i-14:0); PA(a-21:0/i-15:0); PA(a-21:0/i-16:0); PA(a-21:0/i-17:0); PA(a-21:0/i-18:0); PA(a-21:0/i-19:0); PA(a-21:0/i-20:0); PA(a-21:0/i-21:0); PA(a-21:0/i-22:0); PA(a-21:0/i-24:0); PA(a-21:0/LTE4); PA(a-21:0/PGD1); PA(a-21:0/PGD2); PA(a-21:0/PGE1); PA(a-21:0/PGE2); PA(a-21:0/PGF1alpha); PA(a-21:0/PGF2alpha); PA(a-21:0/PGJ2); PA(a-21:0/TXB2); PA(a-25:0/10:0); PA(a-25:0/12:0); PA(a-25:0/13:0); PA(a-25:0/14:0); PA(a-25:0/15:0); PA(a-25:0/16:0); PA(a-25:0/17:0); PA(a-25:0/18:0); PA(a-25:0/18:1(12Z)-2OH(9,10)); PA(a-25:0/18:1(12Z)-O(9S,10R)); PA(a-25:0/18:1(9Z)-O(12,13)); PA(a-25:0/18:2(10E,12Z)+=O(9)); PA(a-25:0/18:2(9Z,11E)+=O(13)); PA(a-25:0/18:3(10,12,15)-OH(9)); PA(a-25:0/18:3(9,11,15)-OH(13)); PA(a-25:0/19:0); PA(a-25:0/20:0); PA(a-25:0/20:3(5Z,11Z,14Z)-O(8,9)); PA(a-25:0/20:3(5Z,8Z,11Z)-O(14R,15S)); PA(a-25:0/20:3(5Z,8Z,14Z)-O(11S,12R)); PA(a-25:0/20:3(6,8,11)-OH(5)); PA(a-25:0/20:3(8Z,11Z,14Z)-2OH(5,6)); PA(a-25:0/20:3(8Z,11Z,14Z)-O(5,6)); PA(a-25:0/20:4(5E,8Z,12Z,14Z)-OH(11R)); PA(a-25:0/20:4(5Z,7E,11Z,14Z)-OH(9)); PA(a-25:0/20:4(5Z,8Z,10E,14Z)-OH(12S)); PA(a-25:0/20:4(5Z,8Z,11Z,13E)+=O(15)); PA(a-25:0/20:4(5Z,8Z,11Z,13E)-OH(15S)); PA(a-25:0/20:4(5Z,8Z,11Z,14Z)-OH(16R)); PA(a-25:0/20:4(5Z,8Z,11Z,14Z)-OH(17)); PA(a-25:0/20:4(5Z,8Z,11Z,14Z)-OH(18R)); PA(a-25:0/20:4(5Z,8Z,11Z,14Z)-OH(19S)); PA(a-25:0/20:4(5Z,8Z,11Z,14Z)-OH(20)); PA(a-25:0/20:4(6E,8Z,11Z,13E)-2OH(5S,15S)); PA(a-25:0/20:4(6E,8Z,11Z,14Z)+=O(5)); PA(a-25:0/20:4(6E,8Z,11Z,14Z)-OH(5S)); PA(a-25:0/20:4(6Z,8E,10E,14Z)-2OH(5S,12R)); PA(a-25:0/20:4(7E,9E,11Z,13E)-3OH(5S,6R,15S)); PA(a-25:0/20:4(8Z,11Z,14Z,17Z)-2OH(5S,6R)); PA(a-25:0/20:5(5Z,8Z,10E,14Z,17Z)-OH(12)); PA(a-25:0/20:5(5Z,8Z,11Z,14Z,16E)-OH(18)); PA(a-25:0/20:5(5Z,8Z,11Z,14Z,16E)-OH(18R)); PA(a-25:0/20:5(6E,8Z,11Z,14Z,17Z)-OH(5)); PA(a-25:0/20:5(7Z,9Z,11E,13E,17Z)-3OH(5,6,15)); PA(a-25:0/21:0); PA(a-25:0/22:0); PA(a-25:0/22:5(4Z,7Z,10Z,13Z,19Z)-O(16,17)); PA(a-25:0/22:6(4Z,7Z,10Z,12E,16Z,19Z)-OH(14)); PA(a-25:0/22:6(4Z,7Z,10Z,13E,15E,19Z)-OH(17)); PA(a-25:0/22:6(4Z,7Z,11E,13Z,15E,19Z)-2OH(10S,17)); PA(a-25:0/22:6(4Z,8Z,10Z,13Z,16Z,19Z)-OH(7)); PA(a-25:0/22:6(5Z,7Z,10Z,13Z,16Z,19Z)-OH(4)); PA(a-25:0/22:6(5Z,8E,10Z,13Z,15E,19Z)-2OH(7S, 17S)); PA(a-25:0/5-iso PGF2VI); PA(a-25:0/6 keto-PGF1alpha); PA(a-25:0/8:0); PA(a-25:0/a-13:0); PA(a-25:0/a-15:0); PA(a-25:0/a-17:0); PA(a-25:0/a-21:0); PA(a-25:0/a-25:0); PA(a-25:0/i-12:0); PA(a-25:0/i-13:0); PA(a-25:0/i-14:0); PA(a-25:0/i-15:0); PA(a-25:0/i-16:0); PA(a-25:0/i-17:0); PA(a-25:0/i-18:0); PA(a-25:0/i-19:0); PA(a-25:0/i-20:0); PA(a-25:0/i-21:0); PA(a-25:0/i-22:0); PA(a-25:0/i-24:0); PA(a-25:0/LTE4); PA(a-25:0/PGD1); PA(a-25:0/PGD2); PA(a-25:0/PGE1); PA(a-25:0/PGE2); PA(a-25:0/PGF1alpha); PA(a-25:0/PGF2alpha); PA(a-25:0/PGJ2); PA(a-25:0/TXB2); PA(i-12:0/18:1(12Z)-2OH(9,10)); PA(i-12:0/18:1(12Z)-O(9S,10R)); PA(i-12:0/18:1(9Z)-O(12,13)); PA(i-12:0/18:2(10E,12Z)+=O(9)); PA(i-12:0/18:2(9Z,11E)+=O(13)); PA(i-12:0/18:2(9Z,11Z)); PA(i-12:0/18:3(10,12,15)-OH(9)); PA(i-12:0/18:3(9,11,15)-OH(13)); PA(i-12:0/20:3(5Z,11Z,14Z)-O(8,9)); PA(i-12:0/20:3(5Z,8Z,11Z)-O(14R,15S)); PA(i-12:0/20:3(5Z,8Z,14Z)-O(11S,12R)); PA(i-12:0/20:3(6,8,11)-OH(5)); PA(i-12:0/20:3(8Z,11Z,14Z)-2OH(5,6)); PA(i-12:0/20:3(8Z,11Z,14Z)-O(5,6)); PA(i-12:0/20:4(5E,8Z,12Z,14Z)-OH(11R)); PA(i-12:0/20:4(5Z,7E,11Z,14Z)-OH(9)); PA(i-12:0/20:4(5Z,8Z,10E,14Z)-OH(12S)); PA(i-12:0/20:4(5Z,8Z,11Z,13E)+=O(15)); PA(i-12:0/20:4(5Z,8Z,11Z,13E)-OH(15S)); PA(i-12:0/20:4(5Z,8Z,11Z,14Z)-OH(16R)); PA(i-12:0/20:4(5Z,8Z,11Z,14Z)-OH(17)); PA(i-12:0/20:4(5Z,8Z,11Z,14Z)-OH(18R)); PA(i-12:0/20:4(5Z,8Z,11Z,14Z)-OH(19S)); PA(i-12:0/20:4(5Z,8Z,11Z,14Z)-OH(20)); PA(i-12:0/20:4(6E,8Z,11Z,13E)-2OH(5S,15S)); PA(i-12:0/20:4(6E,8Z,11Z,14Z)+=O(5)); PA(i-12:0/20:4(6E,8Z,11Z,14Z)-OH(5S)); PA(i-12:0/20:4(6Z,8E,10E,14Z)-2OH(5S,12R)); PA(i-12:0/20:4(7E,9E,11Z,13E)-3OH(5S,6R,15S)); PA(i-12:0/20:4(8Z,11Z,14Z,17Z)-2OH(5S,6R)); PA(i-12:0/20:5(5Z,8Z,10E,14Z,17Z)-OH(12)); PA(i-12:0/20:5(5Z,8Z,11Z,14Z,16E)-OH(18)); PA(i-12:0/20:5(5Z,8Z,11Z,14Z,16E)-OH(18R)); PA(i-12:0/20:5(6E,8Z,11Z,14Z,17Z)-OH(5)); PA(i-12:0/20:5(7Z,9Z,11E,13E,17Z)-3OH(5,6,15)); PA(i-12:0/22:5(4Z,7Z,10Z,13Z,19Z)-O(16,17)); PA(i-12:0/22:6(4Z,7Z,10Z,12E,16Z,19Z)-OH(14)); PA(i-12:0/22:6(4Z,7Z,10Z,13E,15E,19Z)-OH(17)); PA(i-12:0/22:6(4Z,7Z,11E,13Z,15E,19Z)-2OH(10S,17)); PA(i-12:0/22:6(4Z,8Z,10Z,13Z,16Z,19Z)-OH(7)); PA(i-12:0/22:6(5Z,7Z,10Z,13Z,16Z,19Z)-OH(4)); PA(i-12:0/22:6(5Z,8E,10Z,13Z,15E,19Z)-2OH(7S, 17S)); PA(i-12:0/5-iso PGF2VI); PA(i-12:0/6 keto-PGF1alpha); PA(i-12:0/a-13:0); PA(i-12:0/a-15:0); PA(i-12:0/a-17:0); PA(i-12:0/a-21:0); PA(i-12:0/a-25:0); PA(i-12:0/i-12:0); PA(i-12:0/i-13:0); PA(i-12:0/i-14:0); PA(i-12:0/i-15:0); PA(i-12:0/i-16:0); PA(i-12:0/i-17:0); PA(i-12:0/i-18:0); PA(i-12:0/i-19:0); PA(i-12:0/i-20:0); PA(i-12:0/i-21:0); PA(i-12:0/i-22:0); PA(i-12:0/i-24:0); PA(i-12:0/LTE4); PA(i-12:0/PGD1); PA(i-12:0/PGD2); PA(i-12:0/PGE1); PA(i-12:0/PGE2); PA(i-12:0/PGF1alpha); PA(i-12:0/PGF2alpha); PA(i-12:0/PGJ2); PA(i-12:0/TXB2); PA(i-13:0/18:1(12Z)-2OH(9,10)); PA(i-13:0/18:1(12Z)-O(9S,10R)); PA(i-13:0/18:1(9Z)-O(12,13)); PA(i-13:0/18:2(10E,12Z)+=O(9)); PA(i-13:0/18:2(9Z,11E)+=O(13)); PA(i-13:0/18:2(9Z,11Z)); PA(i-13:0/18:3(10,12,15)-OH(9)); PA(i-13:0/18:3(9,11,15)-OH(13)); PA(i-13:0/20:3(5Z,11Z,14Z)-O(8,9)); PA(i-13:0/20:3(5Z,8Z,11Z)-O(14R,15S)); PA(i-13:0/20:3(5Z,8Z,14Z)-O(11S,12R)); PA(i-13:0/20:3(6,8,11)-OH(5)); PA(i-13:0/20:3(8Z,11Z,14Z)-2OH(5,6)); PA(i-13:0/20:3(8Z,11Z,14Z)-O(5,6)); PA(i-13:0/20:4(5E,8Z,12Z,14Z)-OH(11R)); PA(i-13:0/20:4(5Z,7E,11Z,14Z)-OH(9)); PA(i-13:0/20:4(5Z,8Z,10E,14Z)-OH(12S)); PA(i-13:0/20:4(5Z,8Z,11Z,13E)+=O(15)); PA(i-13:0/20:4(5Z,8Z,11Z,13E)-OH(15S)); PA(i-13:0/20:4(5Z,8Z,11Z,14Z)-OH(16R)); PA(i-13:0/20:4(5Z,8Z,11Z,14Z)-OH(17)); PA(i-13:0/20:4(5Z,8Z,11Z,14Z)-OH(18R)); PA(i-13:0/20:4(5Z,8Z,11Z,14Z)-OH(19S)); PA(i-13:0/20:4(5Z,8Z,11Z,14Z)-OH(20)); PA(i-13:0/20:4(6E,8Z,11Z,13E)-2OH(5S,15S)); PA(i-13:0/20:4(6E,8Z,11Z,14Z)+=O(5)); PA(i-13:0/20:4(6E,8Z,11Z,14Z)-OH(5S)); PA(i-13:0/20:4(6Z,8E,10E,14Z)-2OH(5S,12R)); PA(i-13:0/20:4(7E,9E,11Z,13E)-3OH(5S,6R,15S)); PA(i-13:0/20:4(8Z,11Z,14Z,17Z)-2OH(5S,6R)); PA(i-13:0/20:5(7Z,9Z,11E,13E,17Z)-3OH(5,6,15)); PA(i-13:0/22:5(4Z,7Z,10Z,13Z,19Z)-O(16,17)); PA(i-13:0/22:6(4Z,7Z,10Z,12E,16Z,19Z)-OH(14)); PA(i-13:0/22:6(4Z,7Z,10Z,13E,15E,19Z)-OH(17)); PA(i-13:0/22:6(4Z,7Z,11E,13Z,15E,19Z)-2OH(10S,17)); PA(i-13:0/22:6(4Z,8Z,10Z,13Z,16Z,19Z)-OH(7)); PA(i-13:0/22:6(5Z,7Z,10Z,13Z,16Z,19Z)-OH(4)); PA(i-13:0/22:6(5Z,8E,10Z,13Z,15E,19Z)-2OH(7S, 17S)); PA(i-13:0/5-iso PGF2VI); PA(i-13:0/6 keto-PGF1alpha); PA(i-13:0/a-13:0); PA(i-13:0/a-15:0); PA(i-13:0/a-17:0); PA(i-13:0/a-21:0); PA(i-13:0/a-25:0); PA(i-13:0/i-12:0); PA(i-13:0/i-13:0); PA(i-13:0/i-14:0); PA(i-13:0/i-15:0); PA(i-13:0/i-16:0); PA(i-13:0/i-17:0); PA(i-13:0/i-18:0); PA(i-13:0/i-19:0); PA(i-13:0/i-20:0); PA(i-13:0/i-21:0); PA(i-13:0/i-22:0); PA(i-13:0/i-24:0); PA(i-13:0/LTE4); PA(i-13:0/PGD1); PA(i-13:0/PGD2); PA(i-13:0/PGE1); PA(i-13:0/PGE2); PA(i-13:0/PGF1alpha); PA(i-13:0/PGF2alpha); PA(i-13:0/PGJ2); PA(i-13:0/TXB2); PA(i-14:0/18:1(12Z)-2OH(9,10)); PA(i-14:0/18:1(12Z)-O(9S,10R)); PA(i-14:0/18:1(9Z)-O(12,13)); PA(i-14:0/18:2(10E,12Z)+=O(9)); PA(i-14:0/18:2(9Z,11E)+=O(13)); PA(i-14:0/18:3(10,12,15)-OH(9)); PA(i-14:0/18:3(9,11,15)-OH(13)); PA(i-14:0/20:3(5Z,11Z,14Z)-O(8,9)); PA(i-14:0/20:3(5Z,8Z,11Z)-O(14R,15S)); PA(i-14:0/20:3(5Z,8Z,14Z)-O(11S,12R)); PA(i-14:0/20:3(6,8,11)-OH(5)); PA(i-14:0/20:3(8Z,11Z,14Z)-2OH(5,6)); PA(i-14:0/20:3(8Z,11Z,14Z)-O(5,6)); PA(i-14:0/20:4(5E,8Z,12Z,14Z)-OH(11R)); PA(i-14:0/20:4(5Z,7E,11Z,14Z)-OH(9)); PA(i-14:0/20:4(5Z,8Z,10E,14Z)-OH(12S)); PA(i-14:0/20:4(5Z,8Z,11Z,13E)+=O(15)); PA(i-14:0/20:4(5Z,8Z,11Z,13E)-OH(15S)); PA(i-14:0/20:4(5Z,8Z,11Z,14Z)-OH(16R)); PA(i-14:0/20:4(5Z,8Z,11Z,14Z)-OH(17)); PA(i-14:0/20:4(5Z,8Z,11Z,14Z)-OH(18R)); PA(i-14:0/20:4(5Z,8Z,11Z,14Z)-OH(19S)); PA(i-14:0/20:4(5Z,8Z,11Z,14Z)-OH(20)); PA(i-14:0/20:4(6E,8Z,11Z,13E)-2OH(5S,15S)); PA(i-14:0/20:4(6E,8Z,11Z,14Z)+=O(5)); PA(i-14:0/20:4(6E,8Z,11Z,14Z)-OH(5S)); PA(i-14:0/20:4(6Z,8E,10E,14Z)-2OH(5S,12R)); PA(i-14:0/20:4(7E,9E,11Z,13E)-3OH(5S,6R,15S)); PA(i-14:0/20:4(8Z,11Z,14Z,17Z)-2OH(5S,6R)); PA(i-14:0/20:5(5Z,8Z,10E,14Z,17Z)-OH(12)); PA(i-14:0/20:5(5Z,8Z,11Z,14Z,16E)-OH(18)); PA(i-14:0/20:5(5Z,8Z,11Z,14Z,16E)-OH(18R)); PA(i-14:0/20:5(6E,8Z,11Z,14Z,17Z)-OH(5)); PA(i-14:0/20:5(7Z,9Z,11E,13E,17Z)-3OH(5,6,15)); PA(i-14:0/22:5(4Z,7Z,10Z,13Z,19Z)-O(16,17)); PA(i-14:0/22:6(4Z,7Z,10Z,12E,16Z,19Z)-OH(14)); PA(i-14:0/22:6(4Z,7Z,10Z,13E,15E,19Z)-OH(17)); PA(i-14:0/22:6(4Z,7Z,11E,13Z,15E,19Z)-2OH(10S,17)); PA(i-14:0/22:6(4Z,8Z,10Z,13Z,16Z,19Z)-OH(7)); PA(i-14:0/22:6(5Z,7Z,10Z,13Z,16Z,19Z)-OH(4)); PA(i-14:0/22:6(5Z,8E,10Z,13Z,15E,19Z)-2OH(7S, 17S)); PA(i-14:0/5-iso PGF2VI); PA(i-14:0/6 keto-PGF1alpha); PA(i-14:0/a-13:0); PA(i-14:0/a-15:0); PA(i-14:0/a-17:0); PA(i-14:0/i-12:0); PA(i-14:0/i-13:0); PA(i-14:0/i-14:0); PA(i-14:0/i-15:0); PA(i-14:0/i-16:0); PA(i-14:0/i-17:0); PA(i-14:0/LTE4); PA(i-14:0/PGD1); PA(i-14:0/PGD2); PA(i-14:0/PGE1); PA(i-14:0/PGE2); PA(i-14:0/PGF1alpha); PA(i-14:0/PGF2alpha); PA(i-14:0/PGJ2); PA(i-14:0/TXB2); PA(i-15:0/18:1(12Z)-2OH(9,10)); PA(i-15:0/18:1(12Z)-O(9S,10R)); PA(i-15:0/18:1(9Z)-O(12,13)); PA(i-15:0/18:2(10E,12Z)+=O(9)); PA(i-15:0/18:2(9Z,11E)+=O(13)); PA(i-15:0/18:3(10,12,15)-OH(9)); PA(i-15:0/18:3(9,11,15)-OH(13)); PA(i-15:0/20:3(5Z,11Z,14Z)-O(8,9)); PA(i-15:0/20:3(5Z,8Z,11Z)-O(14R,15S)); PA(i-15:0/20:3(5Z,8Z,14Z)-O(11S,12R)); PA(i-15:0/20:3(6,8,11)-OH(5)); PA(i-15:0/20:3(8Z,11Z,14Z)-2OH(5,6)); PA(i-15:0/20:3(8Z,11Z,14Z)-O(5,6)); PA(i-15:0/20:4(5E,8Z,12Z,14Z)-OH(11R)); PA(i-15:0/20:4(5Z,7E,11Z,14Z)-OH(9)); PA(i-15:0/20:4(5Z,8Z,10E,14Z)-OH(12S)); PA(i-15:0/20:4(5Z,8Z,11Z,13E)+=O(15)); PA(i-15:0/20:4(5Z,8Z,11Z,13E)-OH(15S)); PA(i-15:0/20:4(5Z,8Z,11Z,14Z)-OH(16R)); PA(i-15:0/20:4(5Z,8Z,11Z,14Z)-OH(17)); PA(i-15:0/20:4(5Z,8Z,11Z,14Z)-OH(18R)); PA(i-15:0/20:4(5Z,8Z,11Z,14Z)-OH(19S)); PA(i-15:0/20:4(5Z,8Z,11Z,14Z)-OH(20)); PA(i-15:0/20:4(6E,8Z,11Z,13E)-2OH(5S,15S)); PA(i-15:0/20:4(6E,8Z,11Z,14Z)+=O(5)); PA(i-15:0/20:4(6E,8Z,11Z,14Z)-OH(5S)); PA(i-15:0/20:4(6Z,8E,10E,14Z)-2OH(5S,12R)); PA(i-15:0/20:4(7E,9E,11Z,13E)-3OH(5S,6R,15S)); PA(i-15:0/20:4(8Z,11Z,14Z,17Z)-2OH(5S,6R)); PA(i-15:0/20:5(5Z,8Z,10E,14Z,17Z)-OH(12)); PA(i-15:0/20:5(5Z,8Z,11Z,14Z,16E)-OH(18)); PA(i-15:0/20:5(5Z,8Z,11Z,14Z,16E)-OH(18R)); PA(i-15:0/20:5(6E,8Z,11Z,14Z,17Z)-OH(5)); PA(i-15:0/20:5(7Z,9Z,11E,13E,17Z)-3OH(5,6,15)); PA(i-15:0/22:5(4Z,7Z,10Z,13Z,19Z)-O(16,17)); PA(i-15:0/22:6(4Z,7Z,10Z,12E,16Z,19Z)-OH(14)); PA(i-15:0/22:6(4Z,7Z,10Z,13E,15E,19Z)-OH(17)); PA(i-15:0/22:6(4Z,7Z,11E,13Z,15E,19Z)-2OH(10S,17)); PA(i-15:0/22:6(4Z,8Z,10Z,13Z,16Z,19Z)-OH(7)); PA(i-15:0/22:6(5Z,7Z,10Z,13Z,16Z,19Z)-OH(4)); PA(i-15:0/22:6(5Z,8E,10Z,13Z,15E,19Z)-2OH(7S, 17S)); PA(i-15:0/5-iso PGF2VI); PA(i-15:0/6 keto-PGF1alpha); PA(i-15:0/LTE4)